Sulfur metabolism in Deinococcus radiodurans (strain ATCC 13939 / DSM 20539 / JCM 16871 / LMG 4051 / NBRC 15346 / NCIMB 9279 / R1 / VKM B-1422)
Subsystem of Path2Models BMID000000141241, a genome-scale metabolic model of Deinococcus radiodurans (strain ATCC 13939 / DSM 20539 / JCM 16871 / LMG 4051 / NBRC 15346 / NCIMB 9279 / R1 / VKM B-1422). It holds 13 reactions and 13 genes.
The model assigns no subsystems; reactions are grouped by the KEGG pathway of their KEGG reaction, so a group may be only a fragment of its pathway. Arrows are two-way because the pipeline did not curate directions.

1. O3-acetyl-L-serine:hydrogen-sulfide 2-amino-2-carboxyethyltransferase (MNXR30965_i), EC 2.5.1.47, 2.5.1.49, 2.5.1.65, 4.2.99.8
   acetate + L-cysteine zwitterion <=> O-acetyl-L-serine zwitterion + hydrogen sulfide  (intracellular)
   Genes: DR_0789 or MetaCyc_GH46_811_MONOMER or MetaCyc_GH46_2232_MONOMER
   KEGG R00897

2. acetyl-CoA:L-serine O-acetyltransferase (MNXR4808_i), EC 2.3.1.30
   CoA + O-acetyl-L-serine zwitterion <=> acetyl-CoA(4-) + L-serine  (intracellular)
   KEGG R00586

3. Hydrogen-sulfide:ferredoxin oxidoreductase (MNXR56739_i), EC 1.8.7.1
   8 H(+) + 3 reduced ferredoxin + HSO(3)(-) <=> 3 oxidized ferredoxin + 3 H2O + hydrogen sulfide  (intracellular)
   Genes: DR_A0013
   KEGG R00859

4. hydrogen-sulfide:NADP+ oxidoreductase (MNXR32737_i), EC 1.8.1.2, 1.8.2.2
   3 H2O + 3 NADP(+) + hydrogen sulfide <=> 3 H(+) + 3 NADPH + HSO(3)(-)  (intracellular)
   Genes: DR_A0013
   KEGG R00858

5. adenosine 3',5'-bisphosphate,sulfite:oxidized-thioredoxin oxidoreductase (3'-phosphoadenosine-5'-phosphosulfate -forming) (MNXR4102_i), EC 1.8.4.8
   H(+) + thioredoxin disulfide + adenosine 3',5'-bisphosphate + HSO(3)(-) <=> thioredoxin + 3'-phosphoadenosine-5'-phosphosulfate  (intracellular)
   Genes: DR_A0015 or MetaCyc_GH46_2706_MONOMER
   KEGG R02021

6. ATP:adenylylsulfate 3'-phosphotransferase (MNXR513_i), EC 2.7.1.25
   H(+) + 3'-phosphoadenosine-5'-phosphosulfate + ADP <=> adenosine 5'-phosphosulfate + ATP  (intracellular)
   Genes: DR_A0014 or MetaCyc_GH46_2705_MONOMER
   KEGG R00509

7. ATP:sulfate adenylyltransferase (MNXR4764_i), EC 2.7.7.4
   H(+) + ATP + sulfate <=> diphosphate(3-) + adenosine 5'-phosphosulfate  (intracellular)
   Genes: DR_A0016 or MetaCyc_GH46_2707_MONOMER
   KEGG R00529

8. 3'-Phospho-5'-adenylyl sulfate 3'-phosphohydrolase (MNXR966_i), EC 3.1.3.7
   H2O + 3'-phosphoadenosine-5'-phosphosulfate <=> adenosine 5'-phosphosulfate + phosphate  (intracellular)
   Genes: DR_A0014
   KEGG R00508

9. ADP:sulfate adenylyltransferase (MNXR4859_i), EC 2.7.7.5
   H(+) + sulfate + ADP <=> adenosine 5'-phosphosulfate + phosphate  (intracellular)
   Genes: DR_A0016
   KEGG R00530

10. Adenylylsulfate sulfohydrolase (MNXR5457_i), EC 3.6.2.1
   H2O + adenosine 5'-phosphosulfate <=> 2 H(+) + AMP + sulfate  (intracellular)
   Genes: DR_A0016
   KEGG R00531

11. Sulfite:oxygen oxidoreductase (MNXR5501_i), EC 1.8.3.1
   H2O + dioxygen + HSO(3)(-) <=> H(+) + hydrogen peroxide + sulfate  (intracellular)
   Genes: MetaCyc_GH46_2915_MONOMER
   KEGG R00533

12. hydrogen-sulfide:acceptor oxidoreductase (MNXR56720_i), EC 1.8.99.1
   3 H2O + hydrogen sulfide + an oxidized electron acceptor <=> 6 H(+) + AH2 + HSO(3)(-)  (intracellular)
   Genes: DR_A0013
   KEGG R00861

13. thiosulfate:cyanide sulfurtranserase (MNXR1326_i), EC 2.8.1.1
   H(+) + hydrogen cyanide + trioxidosulfanidosulfate(1-) <=> H(+) + isothiocyanic acid + HSO(3)(-)  (intracellular)
   Genes: MetaCyc_GH46_223_MONOMER or MetaCyc_GH46_2584_MONOMER
   KEGG R01931